Tyrosine Biosynthesis (PW327391)

Organism: Stenotrophomonas maltophilia K279a
Category: Metabolic
Propagated by homology from PW000806

Description:
Tyrosine is one of the amino acid used in protein synthesis. The tyrosine biosynthesis pathways is connected with the chorismate biosynthesis pathway. Chorismate biosynthesis produce the chorismate, which can further be converted to prephenate by T-protein. Combined with cofactor, NAD, prephenate has been further converted to 4-Hydroxyphenylpyruvic acid by T-protein with generated NADH and carbon dioxide. Tyrosine aminotransferase catalyzes 4-Hydroxyphenylpyruvic acid to tyrosine, and also converts glutamic acid to oxoglutaric acid. Tyrosine will be further catalyzed into various molecules such as 2-iminoacetate, p-Cresol, 5'Deoxyadenosine and L-Methionine; or it will be exported from cell via the lysine exporter.